One subsystem of lane821s003035_bin.1.p (franciscozorrilla/soil_auxo), a genome-scale metabolic model of an organism or community that the file does not name: 6 reactions and 17 genes.
The model file names no subsystems; reactions are grouped by the subsystem or pathway that their identifiers have in BiGG, VMH, KEGG or MetaCyc, so a group may be only a fragment of its pathway.

reaction | equation | compartment | EC | gene rule | PMID
FMN reductase  NADPH dependent | FMN C17H19N4O9P + H+ + NADPH => Flavin mononucleotide reduced C17H21N4O9P + NADP+ | cytosol | - | NODE_2_length_1068997_cov_945_179723_830 | -
Heme O synthase | Farnesyl diphosphate + H2O + Protoheme => Heme O C49H56FeN4O5 + Diphosphate | cytosol | 2.5.1.- | NODE_1_length_1547047_cov_986_860280_935 | -
Menaquinol oxidase  71 protons | 2 H+ [cytosol] + Menaquinol 7 [cytosol] + 0.5 O2 [cytosol] => H2O [cytosol] + 2 H+ [extracellular space] + Menaquinone 7 [cytosol] | several | - | (NODE_4_length_442511_cov_1292_584951_133 and NODE_4_length_442511_cov_1292_584951_134) or (NODE_6_length_257854_cov_816_621630_218 and NODE_6_length_257854_cov_816_621630_219) | -
NADH dehydrogenase  Menaquinone 7  no proton | H+ + Menaquinone 7 + NADH => Menaquinol 7 + NAD+ | cytosol | - | NODE_4_length_442511_cov_1292_584951_274 or NODE_4_length_442511_cov_1292_584951_397 or NODE_4_length_442511_cov_1292_584951_409 | -
Menauinol oxidase  72 protons | 4 H+ [cytosol] + Menaquinol 7 [cytosol] + 0.5 O2 [cytosol] => H2O [cytosol] + 4 H+ [extracellular space] + Menaquinone 7 [cytosol] | several | - | NODE_5_length_303831_cov_1183_201479_17 and NODE_5_length_303831_cov_1183_201479_18 and NODE_5_length_303831_cov_1183_201479_19 and NODE_5_length_303831_cov_1183_201479_20 | -
Nitrate reductase | 2 H+ [cytosol] + Menaquinol 7 [cytosol] + Nitrate [cytosol] => H2O [cytosol] + 2 H+ [extracellular space] + Menaquinone 7 [cytosol] + Nitrite [cytosol] | several | - | NODE_27_length_13964_cov_71_215237_14 or (NODE_6_length_257854_cov_816_621630_30 and NODE_6_length_257854_cov_816_621630_31 and NODE_6_length_257854_cov_816_621630_32) | -

Subsystem: Membrane bioenergetics